Glycine, serine and threonine metabolism in Geobacter bemidjiensis (strain Bem / ATCC BAA-1014 / DSM 16622)
Subsystem of Path2Models BMID000000140854, a genome-scale metabolic model of Geobacter bemidjiensis (strain Bem / ATCC BAA-1014 / DSM 16622). It holds 30 reactions and 51 genes.
The model assigns no subsystems; reactions are grouped by the KEGG pathway of their KEGG reaction, so a group may be only a fragment of its pathway. Arrows are two-way because the pipeline did not curate directions.

1. ATP:L-aspartate 4-phosphotransferase (MNXR861_i), EC 2.7.2.4
   ATP + L-aspartate(1-) <-> 4-phosphonato-L-aspartic acid(2-) + ADP  (intracellular)
   Genes: Gbem_1264 or MetaCyc_GHFR_1297_MONOMER

2. L-Aspartate-4-semialdehyde:NADP+ oxidoreductase (phosphorylating) (MNXR832_i), EC 1.2.1.11
   H(+) + 4-phosphonato-L-aspartic acid(2-) + NADPH <-> L-aspartate 4-semialdehyde + NADP(+) + phosphate  (intracellular)
   Genes: Gbem_0909 or Gbem_0910 or MetaCyc_GHFR_920_MONOMER or MetaCyc_GHFR_921_MONOMER

3. L-Homoserine:NAD+ oxidoreductase (MNXR3044_i), EC 1.1.1.3
   H(+) + NADH(2-) + L-aspartate 4-semialdehyde <-> L-homoserine zwitterion + NAD(+)  (intracellular)
   Genes: Gbem_3019

4. L-homoserine:NADP+ oxidoreductase (MNXR3045_i), EC 1.1.1.3
   H(+) + L-aspartate 4-semialdehyde + NADPH <-> L-homoserine zwitterion + NADP(+)  (intracellular)
   Genes: Gbem_3019 or MetaCyc_GHFR_3079_MONOMER

5. ATP:L-homoserine O-phosphotransferase (MNXR3047_i), EC 2.7.1.39
   H(+) + O-phosphonato-L-homoserine(2-) + ADP <-> ATP + L-homoserine zwitterion  (intracellular)

6. D-Glycerate:NADP+ 2-oxidoreductase (MNXR3016_i), EC 1.1.1.79, 1.1.1.81, 1.1.1.92
   H(+) + 3-hydroxypyruvate + NADPH <-> D-glycerate + NADP(+)  (intracellular)
   Genes: Gbem_3609 or Gbem_1648 or MetaCyc_GHFR_1691_MONOMER

7. D-Glycerate:NAD+ 2-oxidoreductase (MNXR2769_i), EC 1.1.1.26, 1.1.1.29, 1.1.1.79, 1.1.1.81
   H(+) + NADH(2-) + 3-hydroxypyruvate <-> D-glycerate + NAD(+)  (intracellular)
   Genes: Gbem_1648 or Gbem_3609 or MetaCyc_GHFR_1691_MONOMER

8. ATP:(R)-glycerate 2-phosphotransferase (MNXR2757_i), EC 2.7.1.165, 2.7.1.31
   H(+) + 2-phospho-D-glycerate + ADP <-> D-glycerate + ATP  (intracellular)
   Genes: MetaCyc_GHFR_3677_MONOMER

9. 3-Phospho-D-glycerate:NAD+ 2-oxidoreductase (MNXR4184_i), EC 1.1.1.95
   H(+) + NADH(2-) + 3-phospho-hydroxypyruvate <-> 3-phospho-D-glycerate + NAD(+)  (intracellular)
   Genes: Gbem_1961 or MetaCyc_GHFR_2006_MONOMER

10. 2-Phospho-D-glycerate 2,3-phosphomutase (MNXR4195_i), EC 5.4.2.1, 5.4.2.4
   3-phospho-D-glycerate <-> 2-phospho-D-glycerate  (intracellular)
   Genes: Gbem_1879 or Gbem_3501 or Gbem_3774 or MetaCyc_GHFR_1924_MONOMER or MetaCyc_GHFR_3568_MONOMER or MetaCyc_GHFR_3842_MONOMER

11. L-threonine:NAD+ oxidoreductase (MNXR5057_i), EC 1.1.1.103
   2 H(+) + NADH(2-) + L-2-amino-3-oxobutanoate <-> L-threonine zwitterion + NAD(+)  (intracellular)
   Genes: Gbem_0050 or MetaCyc_GHFR_49_MONOMER

12. dihydrolipoylprotein:NAD+ oxidoreductase (MNXR2572_i), EC 1.8.1.4
   H(+) + NADH(2-) + lipoylprotein <-> dihydrolipoylprotein + NAD(+)  (intracellular)
   Genes: Gbem_0706

13. S-aminomethyldihydrolipoylprotein:(6S)-tetrahydrofolate aminomethyltransferase (ammonia-forming) (MNXR55550_i), EC 2.1.2.10
   NH4(+) + dihydrolipoylprotein + (6R)-5,10-methylenetetrahydrofolate <-> (6S)-5,6,7,8-tetrahydrofolate + S(8)-aminomethyldihydrolipoylprotein  (intracellular)
   Genes: Gbem_0395 or Gbem_3102

14. glycine:lipoylprotein oxidoreductase (decarboxylating and acceptor-aminomethylating) (MNXR55549_i), EC 1.4.4.2
   CO(2) + S(8)-aminomethyldihydrolipoylprotein <-> glycine + lipoylprotein  (intracellular)
   Genes: Gbem_0397 or Gbem_0398

15. L-Allothreonine acetaldehyde-lyase (MNXR5056_i), EC 4.1.2.48, 4.1.2.49, 4.1.2.5
   glycine + acetaldehyde <-> L-allothreonine zwitterion  (intracellular)
   Genes: Gbem_1928 or Gbem_3418 or MetaCyc_GHFR_3481_MONOMER

16. 5,10-Methylenetetrahydrofolate:glycine hydroxymethyltransferase (MNXR2619_i), EC 2.1.2.1
   (6R)-5,10-methylenetetrahydrofolate + H2O + glycine <-> L-serine + (6S)-5,6,7,8-tetrahydrofolate  (intracellular)
   Genes: Gbem_3102 or Gbem_0395 or MetaCyc_GHFR_1974_MONOMER or MetaCyc_GHFR_3167_MONOMER or MetaCyc_GHFR_3481_MONOMER

17. L-serine ammonia-lyase (MNXR4812_i), EC 4.2.1.13, 4.3.1.15, 4.3.1.17, 4.3.1.19
   NH4(+) + pyruvate <-> L-serine  (intracellular)
   Genes: Gbem_3689

18. CDP-diacylglycerol:L-serine 3-phosphatidyltransferase (MNXR58187_i), EC 2.7.8.8
   H(+) + CMP + 3-sn-phosphatidyl-L-serine <-> a CDP-diacylglycerol + L-serine  (intracellular)
   Genes: Gbem_2743 or MetaCyc_GHFR_2797_MONOMER

19. L-serine hydro-lyase [adding 1-C-(indol-3-yl)glycerol 3-phosphate; L-tryptophan and glyceraldehyde-3-phosphate-forming] (MNXR5139_i), EC 4.2.1.20
   H2O + D-glyceraldehyde 3-phosphate + L-tryptophan zwitterion <-> L-serine + (1S,2R)-1-C-(indol-3-yl)glycerol 3-phosphate(2-)  (intracellular)
   Genes: Gbem_1958 or Gbem_3321 or Gbem_3350 or MetaCyc_GHFR_2003_MONOMER or MetaCyc_GHFR_3382_MONOMER

20. L-Serine:glyoxylate aminotransferase (MNXR5465_i), EC 2.6.1.45
   L-serine + glyoxylate <-> glycine + 3-hydroxypyruvate  (intracellular)
   Genes: Gbem_3102 or MetaCyc_GHFR_741_MONOMER

21. L-threonine acetaldehyde-lyase (glycine-forming) (MNXR5055_i), EC 4.1.2.48, 4.1.2.5
   glycine + acetaldehyde <-> L-threonine zwitterion  (intracellular)
   Genes: Gbem_1928 or Gbem_3418 or MetaCyc_GHFR_1974_MONOMER or MetaCyc_GHFR_3481_MONOMER

22. L-threonine ammonia-lyase (2-oxobutanoate-forming) (MNXR5058_i), EC 4.3.1.19
   NH4(+) + 2-oxobutanoate <-> L-threonine zwitterion  (intracellular)
   Genes: Gbem_3689 or MetaCyc_GHFR_3758_MONOMER

23. O-phospho-L-homoserine phosphate-lyase (adding water;L-threonine-forming) (MNXR5064_i), EC 4.2.3.1, 4.2.99.2
   O-phosphonato-L-homoserine(2-) + H2O <-> L-threonine zwitterion + phosphate  (intracellular)
   Genes: Gbem_1298 or MetaCyc_GHFR_1334_MONOMER

24. Acetyl-CoA:glycine C-acetyltransferase (MNXR2743_i), EC 2.3.1.29, 2.3.1.37
   H(+) + CoA + L-2-amino-3-oxobutanoate <-> acetyl-CoA(4-) + glycine  (intracellular)
   Genes: Gbem_0049 or Gbem_0831 or MetaCyc_GHFR_48_MONOMER

25. L-serine hydro-lyase (adding homocysteine; L-cystathionine-forming) (MNXR1363_i), EC 4.2.1.22
   H2O + L-cystathionine dizwitterion <-> homocysteine zwitterion + L-serine  (intracellular)
   Genes: MetaCyc_GHFR_2028_MONOMER or MetaCyc_GHFR_3226_MONOMER

26. Trimethylaminoacetate:L-homosysteine S-methyltransferase (MNXR949_i), EC 2.1.1.5
   homocysteine zwitterion + betaine <-> N,N-dimethylglycine zwitterion + L-methionine zwitterion  (intracellular)
   Genes: Gbem_0277 or Gbem_0613

27. O-phospho-L-serine phosphohydrolase (MNXR4486_i), EC 3.1.3.2, 3.1.3.26, 3.1.3.3, 3.1.3.8
   H2O + O-phospho-L-serine <-> L-serine + phosphate  (intracellular)

28. 3-Phosphoserine:2-oxoglutarate aminotransferase (MNXR32268_i), EC 2.6.1.52
   2-oxoglutarate + O-phospho-L-serine <-> 3-phospho-hydroxypyruvate + L-glutamate  (intracellular)
   Genes: MetaCyc_GHFR_741_MONOMER

29. L-cystathionine cysteine-lyase (deaminating; 2-oxobutanoate-forming) (MNXR1358_i), EC 4.4.1.1
   H2O + L-cystathionine dizwitterion <-> NH4(+) + 2-oxobutanoate + L-cysteine zwitterion  (intracellular)
   Genes: MetaCyc_GHFR_2028_MONOMER

30. aminoacetone:oxygen oxidoreductase(deaminating) (MNXR314_i), EC 1.4.3.21, 1.4.3.4
   NH4(+) + hydrogen peroxide + methylglyoxal <-> ammonioacetone + H2O + dioxygen  (intracellular)

Genes: Gbem_1879, Gbem_3501, Gbem_3774, MetaCyc_GHFR_1924_MONOMER, MetaCyc_GHFR_3568_MONOMER, MetaCyc_GHFR_3842_MONOMER, Gbem_1961, MetaCyc_GHFR_2006_MONOMER, Gbem_1648, Gbem_3609, MetaCyc_GHFR_1691_MONOMER, Gbem_1928, Gbem_3418, MetaCyc_GHFR_3481_MONOMER, Gbem_1264, MetaCyc_GHFR_1297_MONOMER, Gbem_3102, Gbem_0395, MetaCyc_GHFR_1974_MONOMER, MetaCyc_GHFR_3167_MONOMER, Gbem_3689, MetaCyc_GHFR_3758_MONOMER, Gbem_1298, MetaCyc_GHFR_1334_MONOMER, Gbem_0050, MetaCyc_GHFR_49_MONOMER, Gbem_0049, Gbem_0831, MetaCyc_GHFR_48_MONOMER, Gbem_0909, Gbem_0910, MetaCyc_GHFR_920_MONOMER, MetaCyc_GHFR_921_MONOMER, Gbem_0397, Gbem_0398, Gbem_3019, MetaCyc_GHFR_3079_MONOMER, Gbem_0706, Gbem_2743, MetaCyc_GHFR_2797_MONOMER, Gbem_1958, Gbem_3321, Gbem_3350, MetaCyc_GHFR_2003_MONOMER, MetaCyc_GHFR_3382_MONOMER, Gbem_0277, Gbem_0613, MetaCyc_GHFR_741_MONOMER, MetaCyc_GHFR_2028_MONOMER, MetaCyc_GHFR_3226_MONOMER, MetaCyc_GHFR_3677_MONOMER